Drug metabolism in Escherichia coli XH140A
Subsystem of AGORA2 Escherichia coli XH140A, a genome-scale metabolic model of Escherichia coli XH140A, version 2.01. It holds 184 reactions and 3 genes.

reaction | equation | compartment | EC | gene rule | PMID
1HIBUP_S_GLCAASE: 1-hydroxy S-ibuprofen beta-glucuronidase | 1-hydroxy S-ibuprofen-glucuronide + Water → 1-hydroxy S-ibuprofen + D-glucuronate + proton | cytosol | - | 1068608.3.2589_56.peg | -
1HMDGLUC_GLCAASE: 1-OH-midazolam-glucuronide beta-glucuronidase | 1-OH-midazolam-glucuronide + Water → 1-OH-midazolam + D-glucuronate | cytosol | - | 1068608.3.2589_56.peg | -
2HATVACIDGLUC_GLCAASE: 2-hydroxy-atorvastatin-acyl-glucuronide beta-glucuronidase | 2-hydroxy-atorvastatin-acyl-glucuronide + Water → 2-hydroxy-atorvastatin-acid / ortho-hydroxy-atorvastatin acid + D-glucuronate + proton | cytosol | - | 1068608.3.2589_56.peg | -
2HATVLACGLUC_GLCAASE: 2-hydroxy-atorvastatin-lactone-glucuronide beta-glucuronidase | 2-hydroxy-atorvastatin-lactone-glucuronide + Water → 2-hydroxy-atorvastatin-lactone / ortho-hydroxy-atorvastatin lactone + D-glucuronate | cytosol | - | 1068608.3.2589_56.peg | -
2HIBUP_S_GLCAASE: 2-hydroxy-S-ibuprofen beta-glucuronidase | 2-hydroxy S-ibuprofen-glucuronide + Water → 2-hydroxy-S-ibuprofen + D-glucuronate + proton | cytosol | - | 1068608.3.2589_56.peg | -
2OH_CBZ_GLC_GLCAASE: 2-Hydroxy Carbamazepine Glucuronide beta-glucuronidase | 2-Hydroxy Carbamazepine Glucuronide + Water → 2-Hydroxycarbamazepine + D-glucuronate | cytosol | - | 1068608.3.2589_56.peg | -
2OH_MTZ_GLC_GLCAASE: 2-Hydroxymetronidazole Glucuronide beta-glucuronidase | 2-Hydroxymetronidazole Glucuronide + Water → 2-Hydroxymetronidazole + D-glucuronate | cytosol | - | 1068608.3.2589_56.peg | -
3HIBUP_S_GLCAASE: 3-hydroxy S-ibuprofen beta-glucuronidase | 3-hydroxy S-ibuprofen-glucuronide + Water → 3-hydroxy S-ibuprofen + D-glucuronate + proton | cytosol | - | 1068608.3.2589_56.peg | -
3OH_CBZ_GLC_GLCAASE: 3-Hydroxy Carbamazepine Glucuronide beta-glucuronidase | 3-Hydroxy Carbamazepine Glucuronide + Water → 3-Hydroxycarbamazepine + D-glucuronate | cytosol | - | 1068608.3.2589_56.peg | -
3OH_DLOR_GLC_GLCAASE: 3-Hydroxydesloratadine Glucuronide beta-glucuronidase | 3-Hydroxydesloratadine Glucuronide + Water → 3-Hydroxydesloratadine + D-glucuronate | cytosol | - | 1068608.3.2589_56.peg | -
3OH_MDEA_GLC_GLCAASE: 3-Hydroxy N-Desethylamiodarone Glucuronide (3-Hydroxy_MDEA_Glc) (M15) beta-glucuronidase | 3-Hydroxy N-Desethylamiodarone Glucuronide (3-Hydroxy_MDEA_Glc) (M15) + Water → 3-Hydroxy N-Desethylamiodarone (3-Hydroxy_MDEA) (M8) + D-glucuronate | cytosol | - | 1068608.3.2589_56.peg | -
3OH_MXN_GLC_GLCAASE: 3-Hydroxymorphinan O-Glucuronide beta-glucuronidase | 3-Hydroxymorphinan O-Glucuronide + Water → 3-Hydroxymorphinan + D-glucuronate | cytosol | - | 1068608.3.2589_56.peg | -
4DH_TPNO_1GLC_GLCAASE: 4-Dehydroxytempol 1-O-Glucuronide beta-glucuronidase | 4-Dehydroxytempol 1-O-Glucuronide + Water → 4-Dehydroxytempol + D-glucuronate + proton | cytosol | - | 1068608.3.2589_56.peg | -
4HMDGLUC_GLCAASE: 4-OH-midazolam-glucuronide beta-glucuronidase | 4-OH-midazolam-glucuronide + Water → 4-OH-midazolam + D-glucuronate | cytosol | - | 1068608.3.2589_56.peg | -
4OH_DCF_GLC_GLCAASE: 4-Hydroxydiclofenac Glucuronide beta-glucuronidase | 4-Hydroxydiclofenac Glucuronide + Water → 4-Hydroxydiclofenac + D-glucuronate + proton | cytosol | - | 1068608.3.2589_56.peg | -
4OH_KP_GLC_GLCAASE: 4-Hydroxybenzyl Ketoprofen Glucuronide beta-glucuronidase | 4-Hydroxybenzyl Ketoprofen Glucuronide + Water → 4-Hydroxybenzyl Ketoprofen + D-glucuronate + proton | cytosol | - | 1068608.3.2589_56.peg | -
4OH_LEVOLE_GLC_GLCAASE: 4-Hydroxy Levamisole Glucuronide beta-glucuronidase | 4-Hydroxy Levamisole Glucuronide + Water → 4-Hydroxy Levamisole (M1) + D-glucuronate | cytosol | - | 1068608.3.2589_56.peg | -
4OH_METH_GLC_GLCAASE: 4-Hydroxymethamphetamine Glucuronide beta-glucuronidase | 4-Hydroxymethamphetamine Glucuronide + Water → 4-Hydroxymethamphetamine + D-glucuronate + proton | cytosol | - | 1068608.3.2589_56.peg | -
4OH_PROPL_GLC_GLCAASE: 4-Hydroxypropranolol Glucuronide beta-glucuronidase | 4-Hydroxypropranolol Glucuronide + Water → 4-Hydroxypropanolol + D-glucuronate | cytosol | - | 1068608.3.2589_56.peg | -
4OH_TRZ_GLC_GLCAASE: 4-Hydroxy Triazolam Glucuronide beta-glucuronidase | 4-Hydroxy Triazolam Glucuronide + Water → 4-Hydroxytriazolam + D-glucuronate | cytosol | - | 1068608.3.2589_56.peg | -
4OH_VCZ_GLC_GLCAASE: 4-Hydroxyvoriconazole Glucuronide beta-glucuronidase | 4-Hydroxyvoriconazole Glucuronide + Water → 4-Hydroxyvoriconazole + D-glucuronate + proton | cytosol | - | 1068608.3.2589_56.peg | -
5OHFVSGLU_GLCAASE: 5-hydroxy-fluvastatin-glucuronide beta-glucuronidase | 5-hydroxy-fluvastatin-glucuronide + Water → 5-hydroxy-fluvastatin + D-glucuronate | cytosol | - | 1068608.3.2589_56.peg | -
5OH_SULFP_GLC_GLCAASE: 5-Hydroxy-Sulfapyridine-O-Glucuronide beta-glucuronidase | 5-Hydroxy-Sulfapyridine-O-Glucuronide + Water → 5-Hydroxy-Sulfapyridine + D-glucuronate + proton | cytosol | - | 1068608.3.2589_56.peg | -
6BHGLZGLC_GLCAASE: 6-beta-OH-gliclazide-glucuronide beta-glucuronidase | 6-beta-OH-gliclazide-glucuronide + Water → 6-beta-OH-gliclazide + D-glucuronate | cytosol | - | 1068608.3.2589_56.peg | -
6OHFVSGLU_GLCAASE: 6-hydroxy-fluvastatin-glucuronide beta-glucuronidase | 6-hydroxy-fluvastatin-glucuronide + Water → 6-hydroxy-fluvastatin + D-glucuronate | cytosol | - | 1068608.3.2589_56.peg | -
7BHGLZ_GLCAASE: 7-beta-OH-gliclazide beta-glucuronidase | 7-beta-OH-gliclazide-glucuronide + Water → 7-beta-OH-gliclazide + D-glucuronate | cytosol | - | 1068608.3.2589_56.peg | -
7OH_EFV_GLC_GLCAASE: 7-hydroxy-Efavirenz Glucuronide beta-glucuronidase | 7-hydroxy-Efavirenz Glucuronide + Water → 7-hydroxy-Efavirenz + D-glucuronate + proton | cytosol | - | 1068608.3.2589_56.peg | -
814DIOH_EFV_GLC_GLCAASE: 8 14-Dihydroxyefavirenz Glucuronide beta-glucuronidase | 8,14-Dihydroxyefavirenz Glucuronide + Water → 8,14-Dihydroxyefavirenz + D-glucuronate + proton | cytosol | - | 1068608.3.2589_56.peg | -
8OH_EFV_GLC_GLCAASE: 8-hydroxy-Efavirenz Glucuronide beta-glucuronidase | 8-hydroxy-Efavirenz Glucuronide + Water → 8-hydroxy-Efavirenz + D-glucuronate + proton | cytosol | - | 1068608.3.2589_56.peg | -
AC5ASAc: 5-aminosalicylic acid acetylation | 5-Aminosalicylic Acid (Mesalamine) + Acetyl-CoA → N-Acetyl-5-Aminosalicylic Acid + Coenzyme A | cytosol | - | 1068608.3.4018_48.peg | -
ACMPGLU_GLCAASE: Acetaminophen glucuronide beta-glucuronidase | Acetaminophen glucuronide + Water → acetaminophen/ paracetamol + D-glucuronate | cytosol | - | 1068608.3.2589_56.peg | -
ACMP_GLC_GLCAASE: Acetaminophen Glucuronide beta-glucuronidase | Acetaminophen Glucuronide + Water → acetaminophen/ paracetamol + D-glucuronate | cytosol | - | 1068608.3.2589_56.peg | -
AC_AMN_B_GLY_GLC_GLCAASE: Acetyl 4-Aminobenzoylglycine Glucuronide beta-glucuronidase | Acetyl 4-Aminobenzoylglycine Glucuronide + Water → Acetyl 4-Aminobenzoylglycine + D-glucuronate | cytosol | - | 1068608.3.2589_56.peg | -
ALKP_R788epp: Glycerone Phosphate Phosphohydrolase (Fostamatinib), periplasmatic | O2 [periplasm] + R788 (Fostamatinib) [periplasm] → Carbon dioxide [periplasm] + proton [cytosol] + hydrogenphosphate [cytosol] + R406 [periplasm] | several | - | - | -
ALPZ_4OH_GLC_GLCAASE: 4-Hydroxyalprazolam Glucuronide beta-glucuronidase | 4-Hydroxyalprazolam Glucuronide + Water → 4-Hydroxyalprazolam + D-glucuronate | cytosol | - | 1068608.3.2589_56.peg | -
ALPZ_AOH_GLC_GLCAASE: Alpha-Hydroxyalprazolam Glucuronide beta-glucuronidase | Alpha-Hydroxyalprazolam Glucuronide + Water → Alpha-Hydroxyalprazolam + D-glucuronate | cytosol | - | 1068608.3.2589_56.peg | -
AM14_GLC_GLCAASE: Desmethylalfentanil Glucuronide (AM14 Glucuronide) beta-glucuronidase | Desmethylalfentanil Glucuronide (AM14 Glucuronide) + Water → Desmethylalfentanil (AM14) + D-glucuronate + proton | cytosol | - | 1068608.3.2589_56.peg | -
AM1CGLC_GLCAASE: AM1c-glucuronide (cyclosporine) beta-glucuronidase | AM1c-glucuronide (cyclosporine) + Water → AM1c (cyclosporine) + D-glucuronate | cytosol | - | 1068608.3.2589_56.peg | -
AM5_GLC_GLCAASE: N-(4-Hydroxyphenyl)Propanamide Glucuronide (AM5 Glucuronide) beta-glucuronidase | N-(4-Hydroxyphenyl)Propanamide Glucuronide (AM5 Glucuronide) + Water → N-(4-Hydroxyphenyl)Propanamide (AM5) + D-glucuronate + proton | cytosol | - | 1068608.3.2589_56.peg | -
AM6_GLC_GLCAASE: Desmethylnoralfentanil Glucuronide (AM6 Glucuronide) beta-glucuronidase | Desmethylnoralfentanil Glucuronide (AM6 Glucuronide) + Water → Desmethylnoralfentanil (AM6) + D-glucuronate + proton | cytosol | - | 1068608.3.2589_56.peg | -
AMIO_C_GLC_GLCAASE: Carboxylamiodarone Glucuronide (M19) beta-glucuronidase | Carboxylamiodarone Glucuronide (M19) + Water → Carboxylamiodarone (M12) + D-glucuronate + proton | cytosol | - | 1068608.3.2589_56.peg | -
AMIO_GLC_GLCAASE: Amiodarone Glucuronide (M16) beta-glucuronidase | Amiodarone Glucuronide (M16) + Water → Amiodarone + D-glucuronate + proton | cytosol | - | 1068608.3.2589_56.peg | -
AMNTD_M6_GLC_GLCAASE: Amantadine M6 Glucuronide beta-glucuronidase | Amantadine M6 Glucuronide + Water → Oxidation Product Of M3 M6 + D-glucuronate | cytosol | - | 1068608.3.2589_56.peg | -
AMN_B_GLY_GLC_GLCAASE: 4-Aminobenzoylglycine Glucuronide beta-glucuronidase | 4-Aminobenzoylglycine Glucuronide + Water → 4-Aminobenzoylglycine + D-glucuronate | cytosol | - | 1068608.3.2589_56.peg | -
ATVACYLGLUC_GLCAASE: atorvastatin-acyl-glucuronide / G2 beta-glucuronidase | atorvastatin-acyl-glucuronide / G2 → atorvastatin-lactone + D-glucuronate | cytosol | - | 1068608.3.2589_56.peg | -
ATVETHGLUC_GLCAASE: atorvastatin-ether-glucuronide -G1 beta-glucuronidase | atorvastatin-ether-glucuronide -G1 + 2 Water → atorvastatin-acid + 2 D-glucuronate | cytosol | - | 1068608.3.2589_56.peg | -
ATVLACGLUC_GLCAASE: atorvastatin-lactone-ether-glucuronide / G3 beta-glucuronidase | atorvastatin-lactone-ether-glucuronide / G3 + Water → atorvastatin-lactone + D-glucuronate | cytosol | - | 1068608.3.2589_56.peg | -
BHPM_GLC_GLCAASE: Bis-(P-Hydroxy-Phenyl)-Pyridyl-2-Methane Glucuronide beta-glucuronidase | Bis-(P-Hydroxy-Phenyl)-Pyridyl-2-Methane Glucuronide + Water → (Bis-(P-Hydroxyphenyl)-Pyridyl-2-Methane + D-glucuronate + proton | cytosol | - | 1068608.3.2589_56.peg | -
BILR_M10_GLCAASE: BILR M10 beta-glucuronidase | BILR M10 + Water → BILR 355 + D-glucuronate + proton | cytosol | - | 1068608.3.2589_56.peg | -
BILR_M12_GLCAASE: BILR M12 beta-glucuronidase | BILR M12 + Water → BILR M7 + D-glucuronate + proton | cytosol | - | 1068608.3.2589_56.peg | -
BILR_M15_GLCAASE: BILR M15 beta-glucuronidase | BILR M15 + Water → BILR M14 + D-glucuronate + proton | cytosol | - | 1068608.3.2589_56.peg | -
BILR_M16_GLCAASE: BILR M16 beta-glucuronidase | BILR M16 + Water → BILR 355 + D-glucuronate + proton | cytosol | - | 1068608.3.2589_56.peg | -
BSN_GLC_GLCAASE: Bosentan Glucuronide beta-glucuronidase | Bosentan Glucuronide + Water → Bosentan + D-glucuronate + proton | cytosol | - | 1068608.3.2589_56.peg | -
BZ_GLC_GLCAASE: Benzoic Acid Glucuronide beta-glucuronidase | Benzoic Acid Glucuronide + Water → benzoate + D-glucuronate + proton | cytosol | - | 1068608.3.2589_56.peg | -
CAP_NRepp: Chloramphenicol Microbiota nitroreduction, periplasmatic | Chloramphenicol [periplasm] + proton [cytosol] + Nicotinamide adenine dinucleotide phosphate - reduced [cytosol] ⇌ Water [cytosol] + Nicotinamide adenine dinucleotide phosphate [cytosol] + Nitrosochloramphenicol [periplasm] | several | - | - | -
CARIBUP_S_GLCAASE: S-carboxy ibuprofen beta-glucuronidase | S-carboxy ibuprofen glucuronide + Water → S-carboxy ibuprofen + D-glucuronate + proton | cytosol | - | 1068608.3.2589_56.peg | -
CBZ_GLC_GLCAASE: Carbamazepine Glucuronide beta-glucuronidase | Carbamazepine Glucuronide + Water → Carbamazepine + D-glucuronate | cytosol | - | 1068608.3.2589_56.peg | -
CCOuqpp: Cytochrome Cbb3 oxidase (Ubiquinol), periplasmatic | 4 proton [cytosol] + 0.5 O2 [cytosol] + Ubiquinol-8 [cytosol] → Water [cytosol] + 4 proton [periplasm] + Ubiquinone-8 [cytosol] | several | - | - | -
CD6168_GLC_GLCAASE: CD6168 Glucuronide beta-glucuronidase | CD6168 Glucuronide + Water → CD6168 + D-glucuronate + 2 proton | cytosol | - | 1068608.3.2589_56.peg | -
CHLPHNCL_GLC_GLCAASE: Chloramphenicol 3-Glucuronide beta-glucuronidase | Chloramphenicol 3-Glucuronide + Water → Chloramphenicol + D-glucuronate | cytosol | - | 1068608.3.2589_56.peg | -
CLCXB_C_GLC_GLCAASE: Carboxycelecoxib Glucuronide beta-glucuronidase | Carboxycelecoxib Glucuronide + Water → Carboxycelecoxib + D-glucuronate + proton | cytosol | - | 1068608.3.2589_56.peg | -
CLCXB_GLC_GLCAASE: Celecoxib Glucuronide beta-glucuronidase | Celecoxib Glucuronide + Water → Celecoxib + D-glucuronate | cytosol | - | 1068608.3.2589_56.peg | -
CLOBI_GLC_GLCAASE: Clopidogrel Acyl-Beta-D-Glucuronide beta-glucuronidase | Clopidogrel Acyl-Beta-D-Glucuronide + Water → Clopidogrel Carboxylic Acid + D-glucuronate | cytosol | - | 1068608.3.2589_56.peg | -
CVM1GLUC_GLCAASE: cerivastatin-M1-glucuronide beta-glucuronidase | cerivastatin-M1-glucuronide + Water → cerivastatin-M1 + D-glucuronate | cytosol | - | 1068608.3.2589_56.peg | -
CVM23GLUC_GLCAASE: cerivastatin-M23-glucuronide beta-glucuronidase | cerivastatin-M23-glucuronide + Water → cerivastatin-M23 + D-glucuronate | cytosol | - | 1068608.3.2589_56.peg | -
CZP_NRepp: Clonazepam Microbiota nitroreduction, periplasmatic | Clonazepam [periplasm] + 3 proton [cytosol] + 3 Nicotinamide adenine dinucleotide phosphate - reduced [cytosol] ⇌ 7-Aminoclonazepam [periplasm] + 2 Water [cytosol] + 3 Nicotinamide adenine dinucleotide phosphate [cytosol] | several | - | - | -
DAA_GLC_GLCAASE: Deaminated Amiodarone Glucuronide (M14) beta-glucuronidase | Deaminated Amiodarone Glucuronide (M14) + Water → Deaminated Amiodarone (M5) + D-glucuronate | cytosol | - | 1068608.3.2589_56.peg | -
DCF_GLC_GLCAASE: Diclofenac Acyl Glucuronide beta-glucuronidase | Diclofenac Acyl Glucuronide + Water → Diclofenac + D-glucuronate + proton | cytosol | - | 1068608.3.2589_56.peg | -
DDEA_GLC_GLCAASE: Di-N-Desethylamiodarone Glucuronide Conjugate (DDEA_Glc) beta-glucuronidase | Di-N-Desethylamiodarone Glucuronide Conjugate (DDEA_Glc) + Water → Di-N-Desethylamiodarone (DDEA) + D-glucuronate | cytosol | - | 1068608.3.2589_56.peg | -
DES_ASTZL_GLC_GLCAASE: Desmethylastemozole Glucuronide beta-glucuronidase | Desmethylastemozole Glucuronide + Water → Desmethylastemizole + D-glucuronate | cytosol | - | 1068608.3.2589_56.peg | -
DIGOXIN_GLC_GLCAASE: Digoxin 16-Glucuronide beta-glucuronidase | Digoxin 16-Glucuronide + Water → Digoxin + D-glucuronate + proton | cytosol | - | 1068608.3.2589_56.peg | -
DLB_GLC_GLCAASE: Deleobuvir Glucuronide beta-glucuronidase | Deleobuvir Glucuronide + Water → Deleobuvir + D-glucuronate + 2 proton | cytosol | - | 1068608.3.2589_56.peg | -
DNPZ_M11_GLCAASE: Donepezil Metabolite M11 beta-glucuronidase | Donepezil Metabolite M11 + Water → 6-O-Desmethyldonepezil + D-glucuronate | cytosol | - | 1068608.3.2589_56.peg | -
DNPZ_M12_GLCAASE: Donepezil Metabolite M12 beta-glucuronidase | Donepezil Metabolite M12 + Water → 5-O-Desmethyl Donepezil + D-glucuronate | cytosol | - | 1068608.3.2589_56.peg | -
DNPZ_M13_GLCAASE: Donepezil Metabolite M13 beta-glucuronidase | Donepezil Metabolite M13 + Water → Donepezil Metabolite M9 + D-glucuronate | cytosol | - | 1068608.3.2589_56.peg | -
DNPZ_M14_GLCAASE: Donepezil Metabolite M14 beta-glucuronidase | Donepezil Metabolite M14 + Water → Donepezil Metabolite M9 + D-glucuronate | cytosol | - | 1068608.3.2589_56.peg | -
DOH_ETR_GLC_GLCAASE: Etravarine Dihydroxylated Glucuronide beta-glucuronidase | Etravarine Dihydroxylated Glucuronide + Water → Etravarine Dihydroxylated (M4, M5, M6) + D-glucuronate + proton | cytosol | - | 1068608.3.2589_56.peg | -
DOH_VCZ_GLC_GLCAASE: Dihydroxyvoriconazole Glucuronide beta-glucuronidase | Dihydroxyvoriconazole Glucuronide + Water → Dihydroxyvoriconazole + D-glucuronate + proton | cytosol | - | 1068608.3.2589_56.peg | -
DXO_GLC_GLCAASE: Dextrorphan O-Glucuronide beta-glucuronidase | Dextrorphan O-Glucuronide + Water → Dextrorphan + D-glucuronate + proton | cytosol | - | 1068608.3.2589_56.peg | -
EFV_GLC_GLCAASE: Efavirenz Glucuronide beta-glucuronidase | Efavirenz Glucuronide + Water → Efavirenz + D-glucuronate + proton | cytosol | - | 1068608.3.2589_56.peg | -
ELTR_GLC_GLCAASE: Eltrombopag Glucuronide (M2) beta-glucuronidase | Eltrombopag Glucuronide (M2) + Water → Eltrombopag + D-glucuronate + proton | cytosol | - | 1068608.3.2589_56.peg | -
ELTR_M4_GLCAASE: Eltrombopag M4 (Glucuronide Conjugate) beta-glucuronidase | Eltrombopag M4 (Glucuronide Conjugate) + Water → D-glucuronate + proton + Sb_Y (Intermediate Of M4) | cytosol | - | 1068608.3.2589_56.peg | -
ESTRADIOLGLC_GLCAASE: Estradiol-17-glucuronide beta-glucuronidase | 17beta-estradiol 3-glucosiduronic acid + Water → Estradiol c + D-glucuronate + proton | cytosol | - | 1068608.3.2589_56.peg | -
ESTRIOLGLC_GLCAASE: Estriol-16-glucuronide beta-glucuronidase | 16-Glucuronide-estriol + Water → Estriol c + D-glucuronate + proton | cytosol | - | 1068608.3.2589_56.peg | -
ESTRONEGLC_GLCAASE: Estrone-3-glucuronide beta-glucuronidase | estrone 3-glucosiduronic acid + Water → Estrone cytosol + D-glucuronate + proton | cytosol | - | 1068608.3.2589_56.peg | -
EZTMB_GLC_GLCAASE: Ezetimibe Glucuronide beta-glucuronidase | Ezetimibe Glucuronide + Water → Ezetimibe + D-glucuronate | cytosol | - | 1068608.3.2589_56.peg | -
FCSND: Cytosine Deaminase (5-Fluorocytosine) | 5-Fluorocytosine + Water + proton → 5-Fluorouracil + Ammonium | cytosol | - | 1068608.3.2790.peg | -
FCSNDepp: Cytosine Deaminase (5-Fluorocytosine), periplasmatic | 5-Fluorocytosine + Water + proton → 5-Fluorouracil + Ammonium | periplasm | - | - | -
FVSGLUC_GLCAASE: fluvstatin-glucuronide beta-glucuronidase | fluvstatin-glucuronide + Water → fluvastatin + D-glucuronate | cytosol | - | 1068608.3.2589_56.peg | -
FVSTETGLU_GLCAASE: des-isopropyl-dihydro-fluvastatin-tetranor-glucuronide beta-glucuronidase | des-isopropyl-dihydro-fluvastatin-tetranor-glucuronide + Water → des-isopropyl-dihydro-fluvastatin-tetranor + D-glucuronate | cytosol | - | 1068608.3.2589_56.peg | -
GLTMN_GLC_GLCAASE: Galantamine Glucuronide beta-glucuronidase | Galantamine Glucuronide + Water → D-glucuronate + Galantamine | cytosol | - | 1068608.3.2589_56.peg | -
GMFL_GLC_GLCAASE: Gemfibrozil 1-O-Beta-Glucuronide beta-glucuronidase | Gemfibrozil 1-O-Beta-Glucuronide + Water → D-glucuronate + Gemfibrozil + proton | cytosol | - | 1068608.3.2589_56.peg | -
GMFL_MIII_GLC_GLCAASE: M3 Glucuronide beta-glucuronidase | M3 Glucuronide + Water → D-glucuronate + Gemfibrozil M3 (Benzoic Acid Metabolite) + proton | cytosol | - | 1068608.3.2589_56.peg | -
GMFL_MII_GLC_GLCAASE: M2 Glucuronide beta-glucuronidase | M2 Glucuronide + Water → D-glucuronate + Gemfibrozil M2 (Benzyl Alcohol Metabolite) + proton | cytosol | - | 1068608.3.2589_56.peg | -
GMFL_MI_GLC_GLCAASE: M1 Glucuronide beta-glucuronidase | M1 Glucuronide + Water → D-glucuronate + Gemfibrozil M1 (4-Ring Hydroxylated Metabolite) + proton | cytosol | - | 1068608.3.2589_56.peg | -
GTACMP_GLCAASE: glucuronide-thiomethyl-acetaminophen conjugate beta-glucuronidase | glucuronide-thiomethyl-acetaminophen conjugate + Water → D-glucuronate + thiomethyl-conjugate-acetaminophen | cytosol | - | 1068608.3.2589_56.peg | -
HKtpp: H+/K+ Gastric/Non-Gastric P-ATPase And ABC ATPase, periplasmatic | ATP [cytosol] + Water [cytosol] + potassium [periplasm] → ADP [cytosol] + proton [periplasm] + potassium [cytosol] + hydrogenphosphate [cytosol] | several | 3.6.3.10, 3.6.3.12 | - | -
HST_37_DIGLC_GLCAASE: Hesperetin 3 7-Diglucuronide beta-glucuronidase | Water + Hesperetin 3,7-Diglucuronide → D-glucuronate + Hesperetin 7-O-Glucuronide (Aglycone Of Hesperidin) | cytosol | - | 1068608.3.2589_56.peg | -
HST_7_GLC_GLCAASE: Hesperetin 7-O-Glucuronide (Aglycone Of Hesperidin) beta-glucuronidase | Water + Hesperetin 7-O-Glucuronide (Aglycone Of Hesperidin) → D-glucuronate + Hesperetin | cytosol | - | 1068608.3.2589_56.peg | -
HST_37_DIGLC_GLCAASE2: Hesperetin 3 7-Diglucuronide beta-glucuronidase | Water + Hesperetin 3,7-Diglucuronide → D-glucuronate + Hesperetin 3-O-Glucuronide (Aglycone Of Hesperidin) | cytosol | - | 1068608.3.2589_56.peg | -
HST_3_GLC_GLCAASE: Hesperetin 3-O-Glucuronide (Aglycone Of Hesperidin) beta-glucuronidase | Water + Hesperetin 3-O-Glucuronide (Aglycone Of Hesperidin) → D-glucuronate + Hesperetin | cytosol | - | 1068608.3.2589_56.peg | -
HST_3GLC_7S_GLCAASE: Hesperetin 3-O-Glucuronide 7-Sulfate beta-glucuronidase | Water + Hesperetin 3-O-Glucuronide 7-Sulfate → D-glucuronate + proton + Hesperetin 7-O-Sulfate | cytosol | - | 1068608.3.2589_56.peg | -
HST_7GLC_3S_GLCAASE: Hesperetin 7-O-Glucuronide 3-Sulfate beta-glucuronidase | Water + Hesperetin 7-O-Glucuronide 3-Sulfate → D-glucuronate + proton + Hesperetin 3-O-Sulfate | cytosol | - | 1068608.3.2589_56.peg | -
IBUPGLUC_GLCAASE: ibuprofen acyl glucuronide beta-glucuronidase | Water + ibuprofen acyl glucuronide → D-glucuronate + proton + ibuprofen-S | cytosol | - | 1068608.3.2589_56.peg | -
IMN_GLC_GLCAASE: Indomethacin Glucuronide beta-glucuronidase | Water + Indomethacin Glucuronide → D-glucuronate + proton + Indomethacin | cytosol | - | 1068608.3.2589_56.peg | -
INV_M1_GLCAASE: Indanyl Glucuronide M1 beta-glucuronidase | Water + Indanyl Glucuronide M1 → D-glucuronate + proton + Indinavir | cytosol | - | 1068608.3.2589_56.peg | -
ISNZDAc: 5-aminosalicylic acid acetylation | Acetyl-CoA + Isoniazid ⇌ N-Acetylisoniazid + Coenzyme A | cytosol | - | 1068608.3.4018_48.peg | -
ISOSORBIDE_5MN_GLC_GLCAASE: Isosorbide 5-Mononitrate 2-Beta-D-Glucuronide beta-glucuronidase | Water + Isosorbide 5-Mononitrate 2-Beta-D-Glucuronide → D-glucuronate + Isosorbide 5-Mononitrate | cytosol | - | 1068608.3.2589_56.peg | -
KPROFEN_GLC_GLCAASE: Ketoprofen Glucuronide beta-glucuronidase | Water + Ketoprofen Glucuronide → D-glucuronate + proton + Ketoprofen (2-(3-Benzoylphenyl)Propionic Acid) | cytosol | - | 1068608.3.2589_56.peg | -
LSTN1GLUC_GLCAASE: Losartan-N1-glucuronide beta-glucuronidase | Water + Losartan-N1-glucuronide → D-glucuronate + proton + Losartan | cytosol | - | 1068608.3.2589_56.peg | -
LSTNM4_GLCAASE: Losartan-M4 (glucuronide derivative) beta-glucuronidase | Water + Losartan-M4 (glucuronide derivative) → D-glucuronate + proton + Losartan-E3174/ losartan-M6 | cytosol | - | 1068608.3.2589_56.peg | -
LSTNM7_GLCAASE: Losartan-N2-glucuronide / Losartan-M7 beta-glucuronidase | Water + Losartan-N2-glucuronide / Losartan-M7 → D-glucuronate + proton + Losartan | cytosol | - | 1068608.3.2589_56.peg | -
MDZGLC_GLCAASE: Midazolam-glucuronide beta-glucuronidase | Water + Midazolam-Glucuronide → D-glucuronate + proton + Midazolam | cytosol | - | 1068608.3.2589_56.peg | -
MDZ_GLC_GLCAASE: Midazolam Glucuronide beta-glucuronidase | Water + Midazolam Glucuronide → D-glucuronate + Midazolam | cytosol | - | 1068608.3.2589_56.peg | -
MISO_GLC_GLCAASE: Misonidazole Glucuronide beta-glucuronidase | Water + Misonidazole Glucuronide → D-glucuronate + Misonidazole | cytosol | - | 1068608.3.2589_56.peg | -
MRPHN_3GLC_GLCAASE: Morphine 3-Glucuronide beta-glucuronidase | Water + Morphine 3-Glucuronide → D-glucuronate + proton + Morphine | cytosol | - | 1068608.3.2589_56.peg | -
MRPHN_6GLC_GLCAASE: Morphine 6-Glucuronide beta-glucuronidase | Water + Morphine 6-Glucuronide → D-glucuronate + proton + Morphine | cytosol | - | 1068608.3.2589_56.peg | -
MTZ_GLC_GLCAASE: Metronidazole Beta-D-Glucuronide beta-glucuronidase | Water + Metronidazole Beta-D-Glucuronide → D-glucuronate + Metronidazole | cytosol | - | 1068608.3.2589_56.peg | -
NSLDP_M5_GLC_GLCAASE: Nisoldipine (M5) Glucuronide beta-glucuronidase | Water + Nisoldipine (M5) Glucuronide → D-glucuronate + proton + Nisoldipine (M5) | cytosol | - | 1068608.3.2589_56.peg | -
NVERP_GLC_GLCAASE: Norverapamil Glucuronide beta-glucuronidase | Water + proton + Norverapamil Glucuronide → D-glucuronate + Norverapamil | cytosol | - | 1068608.3.2589_56.peg | -
NVERPtepp: beta-glucuronidase reaction product export Norverapamil, periplasmatic | Norverapamil [cytosol] → Norverapamil [periplasm] | several | - | - | -
NZP_NRepp: Nitrazepam Microbiota nitroreduction, periplasmatic | 3 proton [periplasm] + 3 Nicotinamide adenine dinucleotide phosphate - reduced [cytosol] + Nitrazepam, Benzalin, Neozepam [periplasm] ⇌ 7-Amino Nitrozepam [periplasm] + 2 Water [periplasm] + 3 Nicotinamide adenine dinucleotide phosphate [cytosol] | several | - | - | -
N_OH_PHTN_GLC_GLCAASE: N-Hydroxylated Phenacetin Glucuronide beta-glucuronidase | N-Hydroxylated Phenacetin Glucuronide + Water → N-Hydroxylated Phenacetin + D-glucuronate | cytosol | - | 1068608.3.2589_56.peg | -
ODSM_EGLTMN_GLC_GLCAASE: O-Desmethylepigalantamine Glucuronide beta-glucuronidase | Water + O-Desmethylepigalantamine Glucuronide → D-glucuronate + O-Desmethylepigalantamine | cytosol | - | 1068608.3.2589_56.peg | -
ODSM_GLTMN_GLC_GLCAASE: O-Desmethylgalantamine Glucuronide beta-glucuronidase | Water + O-Desmethylgalantamine Glucuronide → D-glucuronate + O-Desmethylgalantamine | cytosol | - | 1068608.3.2589_56.peg | -
OH_ETR_GLC_GLCAASE: Etravarine Monohydroxylated Glucuronide (M7) beta-glucuronidase | Water + Etravarine Monohydroxylated Glucuronide (M7) → D-glucuronate + proton + Etravarine Monohydroxylated (M1, M2, M3) | cytosol | - | 1068608.3.2589_56.peg | -
OH_PBL_GLC_GLCAASE: Phenobarbital O-Glucuronide beta-glucuronidase | Water + Phenobarbital O-Glucuronide → D-glucuronate + P-Hydroxyphenobarbital | cytosol | - | 1068608.3.2589_56.peg | -
PHPPA_GLC_GLCAASE: 3-(3-Hydroxyphenyl)Propionate Glucuronide beta-glucuronidase | Water + 3-(3-Hydroxyphenyl)Propionate Glucuronide → D-glucuronate + p-hydroxyphenylpropionic acid | cytosol | - | 1068608.3.2589_56.peg | -
PHTN_GLC_GLCAASE: Phenacetin Glucuronide beta-glucuronidase | Water + Phenacetin Glucuronide → N-Hydroxylated Phenacetin + D-glucuronate | cytosol | - | 1068608.3.2589_56.peg | -
PROB_GLC_GLCAASE: Probenecid Acyl Beta-D-Glucuronide beta-glucuronidase | Water + Probenecid Acyl Beta-D-Glucuronide → D-glucuronate + proton + Probenecid | cytosol | - | 1068608.3.2589_56.peg | -
PRONT_GLC_GLCAASE: Prontosil Glucuronide beta-glucuronidase | Water + Prontosil Glucuronide → D-glucuronate + Prontosil | cytosol | - | 1068608.3.2589_56.peg | -
PROPL_GLC_GLCAASE: Propranolol Glucuronide beta-glucuronidase | Water + Propranolol Glucuronide → D-glucuronate + Propranolol | cytosol | - | 1068608.3.2589_56.peg | -
PRX_MII_GLC_GLCAASE: Paroxetine Mii Glucuronide beta-glucuronidase | Water + Paroxetine Mii Glucuronide → D-glucuronate + proton + Paroxetine Mii | cytosol | - | 1068608.3.2589_56.peg | -
PRX_MI_GLC_GLCAASE: Paroxetine Mi Glucuronide beta-glucuronidase | Water + Paroxetine Mi Glucuronide → D-glucuronate + proton + Paroxetine Mi | cytosol | - | 1068608.3.2589_56.peg | -
PTVSTGLUC_GLCAASE: pitavastatin-glucuronide beta-glucuronidase | 2 Water + pitavastatin-glucuronide → 2 D-glucuronate + 2 proton + pitavastatin | cytosol | - | 1068608.3.2589_56.peg | -
PVSGLUC_GLCAASE: pravastatin glucuronide beta-glucuronidase | Water + pravastatin glucuronide → D-glucuronate + pravastatin | cytosol | - | 1068608.3.2589_56.peg | -
R406_GLC_GLCAASE: Lactam N-Glucuronide Of R406 beta-glucuronidase | Water + Lactam N-Glucuronide Of R406 → D-glucuronate + proton + R406 | cytosol | - | 1068608.3.2589_56.peg | -
R529_GLC_GLCAASE: Glucuronide R529 beta-glucuronidase | Water + Glucuronide R529 → D-glucuronate + proton + R529 | cytosol | - | 1068608.3.2589_56.peg | -
REGFNB_GLC_GLCAASE: Regorafenib-glucuronide beta-glucuronidase | Water + regorafenib-N-ß-glucuronide → D-glucuronate + proton + Regorafenib | cytosol | - | 1068608.3.2589_56.peg | -
REP_GLC_GLCAASE: Repaglinide Acyl-Beta-D-Glucuronide beta-glucuronidase | Water + Repaglinide Acyl-Beta-D-Glucuronide → D-glucuronate + proton + Repaglinide | cytosol | - | 1068608.3.2589_56.peg | -
RPN_104557_CB_GLC_GLCAASE: SKF 104557 Carbamyl Glucuronide beta-glucuronidase | Water + SKF 104557 Carbamyl Glucuronide → Carbon dioxide + D-glucuronate + proton + SKF 104557 (N-Despropyl Ropinirole) | cytosol | - | 1068608.3.2589_56.peg | -
RPN_96990_GLC_GLCAASE: SKF 96990 Glucuronide beta-glucuronidase | Water + SKF 96990 Glucuronide → D-glucuronate + SKF 96990 | cytosol | - | 1068608.3.2589_56.peg | -
RPN_OH_GLC_GLCAASE: SKF 89124 Glucuronide beta-glucuronidase | Water + SKF 89124 Glucuronide → D-glucuronate + Hydroxy Ropinirole | cytosol | - | 1068608.3.2589_56.peg | -
RSVGLUC_GLCAASE: rosuvastatin-glucuronide beta-glucuronidase | 2 Water + rosuvastatin-glucuronide → 2 D-glucuronate + 2 proton + rosuvastatin | cytosol | - | 1068608.3.2589_56.peg | -
R_6OH_WARF_GLC_GLCAASE: R-6-Hydroxywarfarin Glucuronate beta-glucuronidase | R-6-Hydroxywarfarin Glucuronate + Water → R-6-Hydroxywarfarin + D-glucuronate + 2 proton | cytosol | - | 1068608.3.2589_56.peg | -
R_7OH_WARF_GLC_GLCAASE: R-7-Hydroxy Warfarin Glucuronate beta-glucuronidase | R-7-Hydroxy Warfarin Glucuronate + Water → R-7-Hydroxywarfarin + D-glucuronate + 2 proton | cytosol | - | 1068608.3.2589_56.peg | -
R_8OH_WARF_GLC_GLCAASE: R-8-Hydroxywarfarin Glucuronate beta-glucuronidase | R-8-Hydroxywarfarin Glucuronate + Water → R-8-Hydroxywarfarin + D-glucuronate + 2 proton | cytosol | - | 1068608.3.2589_56.peg | -
SCH_488128_GLCAASE: SCH 488128 beta-glucuronidase | Water + SCH 488128 → Ezetimibe + D-glucuronate | cytosol | - | 1068608.3.2589_56.peg | -
SCH_57871_GLC_GLCAASE: SCH 57871 Glucuronide beta-glucuronidase | Water + SCH 57871 Glucuronide → D-glucuronate + SCH 57871 | cytosol | - | 1068608.3.2589_56.peg | -
SELRdmqpp: Selenate reductase (2-demethylmenaquinone), periplasmatic | 2-Demethylmenaquinol 8 [cytosol] + selenate [periplasm] → 2-Demethylmenaquinone 8 [cytosol] + Water [periplasm] + selenite [periplasm] | several | - | - | -
SELRmqpp: Selenate reductase (Menaquinol), periplasmatic | Menaquinol 8 [cytosol] + selenate [periplasm] → Water [periplasm] + Menaquinone 8 [cytosol] + selenite [periplasm] | several | - | - | -
SFND_1689_GLC_GLCAASE: Nw 1689 Acyl Glucuronide beta-glucuronidase | Water + Nw 1689 Acyl Glucuronide → D-glucuronate + proton + Nw 1689 (N-Dealkylated Safinamide) | cytosol | - | 1068608.3.2589_56.peg | -
SFTZ_GLC_GLCAASE: Sulfathiazole Glucuronide beta-glucuronidase | Water + Sulfathiazole Glucuronide → D-glucuronate + Sulfathiazole | cytosol | - | 1068608.3.2589_56.peg | -
SIMVGLUC_GLCAASE: simvastatin-acyl-glucuronide beta-glucuronidase | Water + simvastatin-acyl-glucuronide → D-glucuronate + proton + simvastatin dihydroxy acid form | cytosol | - | 1068608.3.2589_56.peg | -
SMAP_GLC_GLCAASE: 2-Sulfamoylacetylphenol Glucuronide beta-glucuronidase | Water + 2-Sulfamoylacetylphenol Glucuronide → D-glucuronate + proton + 2-Sulfamoylacetylphenol | cytosol | - | 1068608.3.2589_56.peg | -
SN38G_GLCAASE: SN38 glucuronide beta-glucuronidase | Water + SN38 glucuronide → D-glucuronate + proton + SN-38 | cytosol | - | 1068608.3.2589_56.peg | -
SPZ_GLC_GLCAASE: Sulfinpyrazone Glucuronide beta-glucuronidase | Water + Sulfinpyrazone Glucuronide → D-glucuronate + Sulfinpyrazone | cytosol | - | 1068608.3.2589_56.peg | -
SPZ_SFN_GLC_GLCAASE: Sulfinpyrazone Sulfone Glucuronide beta-glucuronidase | Water + Sulfinpyrazone Sulfone Glucuronide → D-glucuronate + Sulfinpyrazone Sulfone | cytosol | - | 1068608.3.2589_56.peg | -
STG_M3_GLCAASE: Sitagliptin M3 (Ether Glucuronide Conjugate Of A Hydroxylated Derivative) beta-glucuronidase | Water + Sitagliptin M3 (Ether Glucuronide Conjugate Of A Hydroxylated Derivative) → D-glucuronate + Sitagliptin | cytosol | - | 1068608.3.2589_56.peg | -
STG_M4_GLCAASE: Sitagliptin M4 (N-Carbomyl Glucuronide Conjugate) beta-glucuronidase | Water + proton + Sitagliptin M4 (N-Carbomyl Glucuronide Conjugate) → Carbon dioxide + D-glucuronate + Sitagliptin | cytosol | - | 1068608.3.2589_56.peg | -
S_4OH_WARF_GLC_GLCAASE: S-4-Hydroxywarfarin Glucuronate beta-glucuronidase | S-4-Hydroxywarfarin Glucuronate + Water → S-4-Hydroxywarfarin + D-glucuronate + 2 proton | cytosol | - | 1068608.3.2589_56.peg | -
S_6OH_WARF_GLC_GLCAASE: S-6-Hydroxywarfarin Glucuronate beta-glucuronidase | S-6-Hydroxywarfarin Glucuronate + Water → S-6-Hydroxywarfarin + D-glucuronate + 2 proton | cytosol | - | 1068608.3.2589_56.peg | -
TAT_GLCAASE: N-(2-Methyl-3-Chlorophenyl)-Anthranilic Acid beta-glucuronidase | Water + N-(2-Methyl-3-Chlorophenyl)-Anthranilic Acid → D-glucuronate + proton + Tolfenamic Acid | cytosol | - | 1068608.3.2589_56.peg | -
TGZ_GLC_GLCAASE: Troglitazone Glucuronide beta-glucuronidase | Water + Troglitazone Glucuronide → D-glucuronate + Troglitazone | cytosol | - | 1068608.3.2589_56.peg | -
THD2pp: NAD(P) transhydrogenase, periplasmatic | 2 proton [periplasm] + Nicotinamide adenine dinucleotide - reduced [cytosol] + Nicotinamide adenine dinucleotide phosphate [cytosol] → 2 proton [cytosol] + Nicotinamide adenine dinucleotide [cytosol] + Nicotinamide adenine dinucleotide phosphate - reduced [cytosol] | several | 1.6.1.1 | - | -
TLF_A_M1_GLCAASE: N-(2-Hydroxymethyl-3-Chlorophenyl)-Anthranilic Acid beta-glucuronidase | Water + N-(2-Hydroxymethyl-3-Chlorophenyl)-Anthranilic Acid → D-glucuronate + proton + Tolfenamic Acid 2 | cytosol | - | 1068608.3.2589_56.peg | -
TLF_A_M2_GLCAASE: N-(2-Hydroxymethyl-3-Chloro-4-Hydroxyphenyl)-Anthranilic Acid beta-glucuronidase | Water + N-(2-Hydroxymethyl-3-Chloro-4-Hydroxyphenyl)-Anthranilic Acid → D-glucuronate + proton + Tolfenamic Acid 2A | cytosol | - | 1068608.3.2589_56.peg | -
TLF_A_M3_GLCAASE: N-(2-Formyl-3-Chlorophenyl) Anthranilic Acid beta-glucuronidase | Water + N-(2-Formyl-3-Chlorophenyl) Anthranilic Acid → D-glucuronate + proton + Tolfenamic Acid 3 | cytosol | - | 1068608.3.2589_56.peg | -
TLF_A_M4A_GLCAASE: Tolfenamic Acid M4A beta-glucuronidase | Water + Tolfenamic Acid M4A → D-glucuronate + proton + Tolfenamic Acid 1A | cytosol | - | 1068608.3.2589_56.peg | -
TLF_A_M4_GLCAASE: N-(2-Methyl-3- Chloro-4-Hydroxyphenyl)-Anthranilic Acid beta-glucuronidase | Water + N-(2-Methyl-3- Chloro-4-Hydroxyphenyl)-Anthranilic Acid → D-glucuronate + proton + Tolfenamic Acid 1A | cytosol | - | 1068608.3.2589_56.peg | -
TLF_A_M5A_GLCAASE: Tolfenamic Acid M5A beta-glucuronidase | Water + Tolfenamic Acid M5A → D-glucuronate + Tolfenamic Acid 1B | cytosol | - | 1068608.3.2589_56.peg | -
TLF_A_M5B_GLCAASE: Tolfenamic Acid M5B beta-glucuronidase | Water + Tolfenamic Acid M5B → D-glucuronate + N-(2-Methyl-3-Chloro-5-Hydroxyphenyl)-Anthranilic Acid | cytosol | - | 1068608.3.2589_56.peg | -
TLF_A_M5_GLCAASE: N-(2-Methyl-3-Chloro-5-Hydroxyphenyl)-Anthranilic Acid beta-glucuronidase | Water + N-(2-Methyl-3-Chloro-5-Hydroxyphenyl)-Anthranilic Acid → D-glucuronate + proton + Tolfenamic Acid 1B | cytosol | - | 1068608.3.2589_56.peg | -
TLF_A_M6_GLCAASE: N-(2-Carboxy-3-Chlorophenyl)-Anthranilic Acid beta-glucuronidase | Water + N-(2-Carboxy-3-Chlorophenyl)-Anthranilic Acid → D-glucuronate + proton + Tolfenamic Acid 4 | cytosol | - | 1068608.3.2589_56.peg | -
TLF_A_M9_GLCAASE: N-(2-Methyl-3-Chloro-4-Metoxyphenyl)-Anthranilic Acid beta-glucuronidase | Water + N-(2-Methyl-3-Chloro-4-Metoxyphenyl)-Anthranilic Acid → D-glucuronate + proton + Tolfenamic Acid 1X | cytosol | - | 1068608.3.2589_56.peg | -
TLMS_GLC_GLCAASE: Telmisartan Glucuronide beta-glucuronidase | Water + Telmisartan Glucuronide → D-glucuronate + proton + Telmisartan | cytosol | - | 1068608.3.2589_56.peg | -
TOLCP_AC_GLC_GLCAASE: Tolcapone N-Acetyl Amino Glucuronide beta-glucuronidase | Water + Tolcapone N-Acetyl Amino Glucuronide → D-glucuronate + Tolcapone N-Acetyl Amino Metabolite | cytosol | - | 1068608.3.2589_56.peg | -
TOLCP_AM_GLC_GLCAASE: Tolcapone Amine Glucuronide beta-glucuronidase | Water + Tolcapone Amine Glucuronide → D-glucuronate + Tolcapone Amine Derivative | cytosol | - | 1068608.3.2589_56.peg | -
TOLCP_GLC_GLCAASE: Tolcapone 3-Beta-D-Glucuronide beta-glucuronidase | Water + Tolcapone 3-Beta-D-Glucuronide → D-glucuronate + Tolcapone | cytosol | - | 1068608.3.2589_56.peg | -
TPNO_1GLC_4G_GLCAASE: Tempol 1-O-Glucuronide And 4-O-Glucoside beta-glucuronidase | Water + Tempol 1-O-Glucuronide And 4-O-Glucoside → D-glucuronate + proton + Tempol 4-O-Glucoside | cytosol | - | 1068608.3.2589_56.peg | -
TPNO_4GLC_GLCAASE: Tempol 4-O-Glucuronide beta-glucuronidase | Water + Tempol 4-O-Glucuronide → D-glucuronate + proton + Tempol Hydroxylamine | cytosol | - | 1068608.3.2589_56.peg | -
TSACMGLUC_GLCAASE: thiomethyl-sulphoxide-acetaminophen-glucuronide beta-glucuronidase | Water + thiomethyl-sulphoxide-acetaminophen-glucuronide → D-glucuronate + thiomethyl-sulphoxide-conjugate-acetaminophen | cytosol | - | 1068608.3.2589_56.peg | -
ELTR_M3_GLCAASE: Eltrombopag M3 (Glucuronide Conjugate) beta-glucuronidase | 2 S-Adenosyl-L-homocysteine + Eltrombopag M3 (Glucuronide Conjugate) + 4 proton + 2 Nicotinamide adenine dinucleotide - reduced → 2 S-Adenosyl-L-methionine + D-glucuronate + 2 Nicotinamide adenine dinucleotide + Sb-611855 (Intermediate Of M3) | cytosol | - | 1068608.3.2589_56.peg | -
GLC3MEACP_GLCAASE: glucuronide-conjugate of 3-methoxy-acetaminophen beta-glucuronidase | S-Adenosyl-L-methionine + glucuronide-conjugate of 3-methoxy-acetaminophen + Water → 3-methoxy-acetaminophen + S-Adenosyl-L-homocysteine + D-glucuronate + proton | cytosol | - | 1068608.3.2589_56.peg | -